EMBL GEMs Dialister invisus DSM 15470: Arginine and proline metabolism
Organism: Dialister invisus DSM 15470
17 reactions and 14 genes.
The model file names no subsystems; reactions are grouped by the subsystem or pathway that their identifiers have in BiGG, VMH, KEGG or MetaCyc, so a group may be only a fragment of its pathway.

- S-Adenosyl-L-methionine + H+ → S-Adenosylmethioninamine + CO2 in the cytosol. Adenosylmethionine decarboxylase (EC 4.1.1.50), encoded by speD.
- S-Adenosylmethioninamine + Putrescine → 5-Methylthioadenosine + H+ + Spermidine in the cytosol. Spermidine synthase (EC 2.5.1.16), no gene assigned.
- 5-Methylthioadenosine + Phosphate → Adenine + 5-Methylthio-5-deoxy-D-ribose 1-phosphate in the cytosol. 5  methylthioadenosine phosphorylase (EC 2.4.2.28), encoded by mtnP.
- 5-Methylthio-5-deoxy-D-ribose 1-phosphate ⇌ 5-Methylthio-5-deoxy-D-ribulose 1-phosphate in the cytosol. 5-methylthioribose-1-phosphate isomerase (EC 5.3.1.23), encoded by mtnA.
- 5-Methylthio-5-deoxy-D-ribulose 1-phosphate → H2O + 2,3-diketo-5-methylthio-1-phosphopentane in the cytosol. 5-Methylthio-5-deoxy-D-ribulose 1-phosphate dehydratase (EC 4.2.1.109), no gene assigned.
- 3 H2O + 2 NAD+ + 2,3-diketo-5-methylthio-1-phosphopentane → Formate + 4 H+ + 2 NADH + Phosphate + 2-keto-4-methylthiobutyrate in the cytosol. 2,3-diketo-5-methylthio-1-phosphopentane degradation reaction, no gene assigned.
- L-Glutamate + 2-keto-4-methylthiobutyrate → 2-Oxoglutarate + L-Methionine in the cytosol. 2-keto-4-methylthiobutyrate transamination (EC 2.6.1.5, 2.6.1.57), encoded by WP_007069795.1 or WP_040381253.1.
- 2-Oxoglutarate + Putrescine → 4-Aminobutanal + L-Glutamate in the cytosol. Putrescine Transaminase (EC 2.6.1.82), no gene assigned.
- ATP + L-Glutamate → ADP + L-Glutamate 5-phosphate in the cytosol. Glutamate 5-kinase (EC 2.7.2.11), encoded by proB.
- L-Glutamate 5-phosphate + H+ + NADPH → L-Glutamate 5-semialdehyde + NADP+ + Phosphate in the cytosol. Glutamate-5-semialdehyde dehydrogenase (EC 1.2.1.41), encoded by GCWU000321_RS06045.
- L-Glutamate 5-semialdehyde → 1-Pyrroline-5-carboxylate + H+ + H2O in the cytosol. L-glutamate 5-semialdehyde dehydratase (spontaneous), spontaneous (no gene).
- 1-Pyrroline-5-carboxylate + 2 H+ + NADPH → NADP+ + L-Proline in the cytosol. Pyrroline-5-carboxylate reductase (EC 1.5.1.2), encoded by proC.
- 1-Pyrroline-5-carboxylate + 2 H+ + NADH → NAD+ + L-Proline in the cytosol. Pyrroline-5-carboxylate reductase(nadh) (EC 1.5.99.8), encoded by proC.
- L-Aspartate + ATP + L-Citrulline → AMP + N(omega)-(L-Arginino)succinate + H+ + Diphosphate in the cytosol. Argininosuccinate synthase (EC 6.3.4.5), encoded by mnmA or GCWU000321_RS08205.
- N(omega)-(L-Arginino)succinate ⇌ L-Arginine + Fumarate in the cytosol. Argininosuccinate lyase (EC 4.3.2.1), encoded by argH.
- 2 ATP + L-Glutamine + H2O + Bicarbonate → 2 ADP + Carbamoyl phosphate + L-Glutamate + 2 H+ + Phosphate in the cytosol. Carbamoyl-phosphate synthase (glutamine-hydrolysing) (EC 6.3.5.5), encoded by carA and carB.
- H+ + Ornithine → CO2 + Putrescine in the cytosol. Ornithine Decarboxylase (EC 4.1.1.17), encoded by speF.

Genes: speD, argH, mnmA, GCWU000321_RS08205, carA, carB, GCWU000321_RS06045, proB, mtnP, mtnA, speF, proC, WP_007069795.1, WP_040381253.1